Pathway: Amino sugar and nucleotide sugar metabolism - Psychromonas sp. GE-S-Ul-11
KEGG pathway psys00520
Organism: Psychromonas sp. GE-S-Ul-11 (Prokaryotes > Bacteria > other Gammaproteobacteria > Psychromonas)
Derived from the reference map by orthology, which does not show that the pathway is active here.
Only part of this genome's gene assignments is listed here.
Class: Metabolism > Glycan biosynthesis and metabolism

[UDP-GlcNAc biosynthesis, prokaryotes, Fru-6P => UDP-GlcNAc (module M00909, complete in this genome)]
Step 1: D-Fructose 6-phosphate => D-Glucosamine 6-phosphate. L-Glutamine + D-Fructose 6-phosphate <=> L-Glutamate + D-Glucosamine 6-phosphate (R00768, EC 2.6.1.16). Catalysed by glutamine---fructose-6-phosphate transaminase (isomerizing): glmS (ACJ3XG_07100).
Step 2: D-Glucosamine 6-phosphate <=> alpha-D-Glucosamine 1-phosphate. Reaction R02060.
Step 3: alpha-D-Glucosamine 1-phosphate => N-Acetyl-alpha-D-glucosamine 1-phosphate. Acetyl-CoA + alpha-D-Glucosamine 1-phosphate <=> CoA + N-Acetyl-alpha-D-glucosamine 1-phosphate (R05332, EC 2.3.1.157). Catalysed by bifunctional UDP-N-acetylglucosamine pyrophosphorylase / glucosamine-1-phosphate N-acetyltransferase: glmU (ACJ3XG_08050).
Step 4: N-Acetyl-alpha-D-glucosamine 1-phosphate => UDP-N-acetyl-alpha-D-glucosamine. UTP + N-Acetyl-alpha-D-glucosamine 1-phosphate <=> Diphosphate + UDP-N-acetyl-alpha-D-glucosamine (R00416, EC 2.7.7.23). Catalysed by bifunctional UDP-N-acetylglucosamine pyrophosphorylase / glucosamine-1-phosphate N-acetyltransferase: glmU.

[Further reactions]
- alpha-D-Glucose 6-phosphate <=> D-Glucose 1-phosphate. D-Glucose 1-phosphate <=> alpha-D-Glucose 6-phosphate (R00959, EC 5.4.2.2). Catalysed by phosphoglucomutase: pgm (ACJ3XG_02805).
- UDP-glucose <=> UDP-alpha-D-galactose (R00291, EC 5.1.3.2). Catalysed by UDP-glucose 4-epimerase: galE (ACJ3XG_06650).
- D-Glucose => alpha-D-Glucose 6-phosphate. Protein N(pi)-phospho-L-histidine + D-Glucose <=> Protein histidine + alpha-D-Glucose 6-phosphate (R02738, EC 2.7.1.199). Catalysed by glucose PTS system EIICB or EIICBA component: ptsG (ACJ3XG_17240).

[Modules complete in this genome]
- UDP-GlcNAc biosynthesis, prokaryotes, Fru-6P => UDP-GlcNAc (M00909)
